GCF_009874145.1 (pascalaldo/bigg_models_data): Nicotinate and nicotinamide metabolism
Organism: an organism or community that the file does not name
3 reactions and 2 genes.
The model file names no subsystems; reactions are grouped by the subsystem or pathway that their identifiers have in BiGG, VMH, KEGG or MetaCyc, so a group may be only a fragment of its pathway.

- L-Aspartate + NAD+ => 2 H+ + Iminoaspartate + NADH in the cytosol. L-aspartate oxidase (EC 1.4.1.21), encoded by CLOINNGCF_009874145_17095. Rhea 42440, 42441; KEGG R07410; MetaNetX MNXR96089.
- L-Aspartate + NADP+ => 2 H+ + Iminoaspartate + NADPH in the cytosol. L-aspartate oxidase (EC 1.4.1.21), encoded by CLOINNGCF_009874145_17095. Rhea 42444, 42445; KEGG R07407; MetaNetX MNXR96090.
- H+ + Nicotinate + 5-Phospho-alpha-D-ribose 1-diphosphate <=> Nicotinate D-ribonucleotide + Diphosphate in the cytosol. NAPRTase (rev) (EC 2.4.2.11), encoded by CLOINNGCF_009874145_06865. Rhea 13393, 13394; MetaNetX MNXR101910.